One subsystem of Gut microbiome atlas model msp_0180, a genome-scale metabolic model of Blautia coccoides == Blautia producta (metagenomic species pangenome msp_0180): 5 reactions.
The model file names no subsystems; reactions are grouped by the subsystem or pathway that their identifiers have in BiGG, VMH, KEGG or MetaCyc, so a group may be only a fragment of its pathway.

1. Estrone 3-sulfate sulfohydrolase, EC 3.1.6.1
   H2O + Estrone 3-sulfate -> Sulfate + H+ + Estrone  (cytosol)

2. Cortolone:NAD+ oxidoreductase, EC 1.1.1.53
   NADH + H+ + Urocortisone -> NAD + Cortolone  (cytosol)

3. Cortol:NAD+ oxidoreductase, EC 1.1.1.53
   NADH + H+ + Urocortisol -> NAD + Cortol  (cytosol)

4. 3alpha,20alpha,21-Trihydroxy-5beta-pregnane-11-one:NAD+, EC 1.1.1.53
   NADH + H+ + 5beta-Pregnane-3alpha,21-diol-11,20-dione -> NAD + 3alpha,20alpha,21-Trihydroxy-5beta-pregnane-11-one  (cytosol)

5. Pregnanediol:NAD+ oxidoreductase, EC 1.1.1.53
   NADH + H+ + 3alpha-Hydroxy-5beta-pregnane-20-one -> NAD + Diol  (cytosol)

Subsystem: Steroid hormone biosynthesis